One subsystem of Model Exported from COBRA Toolbox (emilpaulitz/PCM), a genome-scale metabolic model of an organism or community that the file does not name: 7 reactions and 11 genes.

1. beta-D-glucoside glucohydrolase, EC 3.2.1.21
   H2O, water + Linamarin => beta-D-Glucose + Acetone cyanohydrin  (chloroplast)
   Genes: LOC122013848
   Note: Imported from aragem model, gpr from Uniprot

2. beta-D-glucoside glucohydrolase, EC 3.2.1.21
   H2O, water + Dhurrin => beta-D-Glucose + (S)-4-Hydroxymandelonitrile  (chloroplast)
   Genes: LOC122013848
   Note: Imported from aragem model, gpr from Uniprot

3. beta-D-glucoside glucohydrolase, EC 3.2.1.21
   H2O, water + Lotaustralin => beta-D-Glucose + (2R)-2-Hydroxy-2-methylbutanenitrile  (chloroplast)
   Genes: LOC122013848
   Note: Imported from aragem model, gpr from Uniprot

4. amygdalin beta-glucosidase, EC 3.2.1.117, 3.2.1.21
   H2O, water + Amygdalin => Glucose + Prunasin  (chloroplast)
   Genes: LOC122013848
   Note: Imported from aragem model, gpr from Uniprot

5. L-cysteine hydrogen-sulfide-lyase (adding HCN), EC 4.4.1.9
   Cysteine + Hydrogen cyanide <=> H+, proton + Hydrosulfide + 3-Cyano-L-alanine  (chloroplast)
   Genes: Potri.002G160800 or Potri.014G086300
   Note: Evidence and GPR from Uniprot or BRENDA

6. L-asparagine hydro-lyase (3-cyanoalanine-forming), EC 3.5.5.4, 4.2.1.65
   H2O, water + 3-Cyano-L-alanine => L-Asparagine  (chloroplast)
   Genes: Potri.004G199600 or Potri.006G207700 or Potri.009G161001 or Potri.016G074200
   Note: Evidence and GPR from Uniprot or BRENDA

7. L-asparagine amidohydrolase, EC 3.5.1.1, 3.5.1.38, 3.5.5.4
   H2O, water + L-Asparagine => Ammonia + Aspartate  (chloroplast)
   Genes: Potri.004G199600 or Potri.006G207700 or Potri.009G161001 or Potri.016G074200 or Potri.002G122900 or Potri.014G080600 or Potri.012G063400 or Potri.014G022900
   Note: Evidence and GPR from Uniprot or BRENDA

Genes: LOC122013848, Potri.004G199600, Potri.006G207700, Potri.009G161001, Potri.016G074200, Potri.002G122900, Potri.014G080600, Potri.012G063400, Potri.014G022900, Potri.002G160800, Potri.014G086300

Subsystem: Cyanoamino acid metabolism